Arginine and proline metabolism in Azospirillum lipoferum (strain 4B)
Subsystem of Path2Models BMID000000140356, a genome-scale metabolic model of Azospirillum lipoferum (strain 4B). It holds 61 reactions and 103 genes.
The model assigns no subsystems; reactions are grouped by the KEGG pathway of their KEGG reaction, so a group may be only a fragment of its pathway. Arrows are two-way because the pipeline did not curate directions.

1. 2-(Nomega-L-arginino)succinate arginine-lyase (fumarate-forming), EC 4.3.2.1
   L-argininium(1+) + fumarate(2-) <-> (N(omega)-L-arginino)succinate(1-)  (intracellular)
   Genes: AZOLI_p40218 or MetaCyc_GJAA_5284_MONOMER
   KEGG R01086

2. L-Citrulline:L-aspartate ligase (AMP-forming), EC 6.3.4.5
   H(+) + diphosphate(3-) + AMP + (N(omega)-L-arginino)succinate(1-) <-> L-citrulline zwitterion + ATP + L-aspartate(1-)  (intracellular)
   Genes: AZOLI_2761 or MetaCyc_GJAA_2565_MONOMER
   KEGG R01954

3. N-acetyl-L-citrulline amidohydrolase, EC 3.5.1.16, 3.5.1.-
   H2O + N-acetyl-L-citrullinate <-> L-citrulline zwitterion + acetate  (intracellular)
   Genes: AZOLI_p10923 or AZOLI_p30396
   KEGG R09107

4. N2-Acetyl-L-ornithine amidohydrolase, EC 3.5.1.14, 3.5.1.16
   H2O + N(2)-acetyl-L-ornithine zwitterion <-> L-ornithinium(1+) + acetate  (intracellular)
   Genes: AZOLI_p10923 or AZOLI_p30396 or AZOLI_0220
   KEGG R00669

5. L-Arginine amidinohydrolase, EC 3.5.3.1
   H2O + L-argininium(1+) <-> L-ornithinium(1+) + urea  (intracellular)
   Genes: AZOLI_p20521 or MetaCyc_GJAA_4788_MONOMER or MetaCyc_GJAA_4305_MONOMER
   KEGG R00551

6. N2-Acetyl-L-ornithine:L-glutamate N-acetyltransferase, EC 2.3.1.35
   L-ornithinium(1+) + N-acetyl-L-glutamate(2-) <-> N(2)-acetyl-L-ornithine zwitterion + L-glutamate  (intracellular)
   Genes: AZOLI_0220 or AZOLI_p10923 or AZOLI_p30396 or MetaCyc_GJAA_204_MONOMER
   KEGG R02282

7. N2-Acetyl-L-ornithine:2-oxoglutarate aminotransferase, EC 2.6.1.11
   2-oxoglutarate + N(2)-acetyl-L-ornithine zwitterion <-> 2-acetamido-5-oxopentanoate + L-glutamate  (intracellular)
   Genes: AZOLI_0275 or MetaCyc_GJAA_4033_MONOMER
   KEGG R02283

8. N-acetyl-L-glutamate-5-semialdehyde:NADP+ 5-oxidoreductase (phosphrylating), EC 1.2.1.38
   H(+) + N-acetyl-L-gamma-glutamyl phosphate(3-) + NADPH <-> 2-acetamido-5-oxopentanoate + NADP(+) + phosphate  (intracellular)
   Genes: AZOLI_p10095 or MetaCyc_GJAA_3045_MONOMER
   KEGG R03443

9. (S)-1-pyrroline-5-carboxylate:NADP+ oxidoreductase, EC 1.5.1.12
   2 H2O + (S)-1-pyrroline-5-carboxylate + NADP(+) <-> H(+) + NADPH + L-glutamate  (intracellular)
   Genes: AZOLI_p50322 or MetaCyc_GJAA_5995_MONOMER
   KEGG R00708

10. L-glutamate:NAD+ oxidoreductase (deaminating), EC 1.4.1.2, 1.4.1.3, 1.4.1.4
   H2O + NAD(+) + L-glutamate <-> H(+) + NADH(2-) + NH4(+) + 2-oxoglutarate  (intracellular)
   Genes: AZOLI_p10045 or AZOLI_2793 or AZOLI_2889 or AZOLI_2890 or AZOLI_p40506 or MetaCyc_GJAA_3001_MONOMER
   KEGG R00243

11. L-erythro-4-hydroxyglutamate:2-oxoglutarate aminotransferase, EC 2.6.1.1, 2.6.1.23
   2-oxoglutarate + 4-hydroxy-L-glutamate(1-) <-> L-glutamate + D-4-hydroxy-2-oxoglutarate  (intracellular)
   Genes: AZOLI_2793 or AZOLI_p20286
   KEGG R05052

12. D-Aspartate:2-oxoglutarate aminotransferase, EC 2.6.1.21
   4-hydroxy-L-glutamate(1-) + oxaloacetate <-> D-4-hydroxy-2-oxoglutarate + D-aspartate(1-)  (intracellular)
   Genes: AZOLI_p20286 or AZOLI_2793
   KEGG R05053

13. D-4-Hydroxy-2-oxoglutarate glyoxylate-lyase, EC 4.1.1.3, 4.1.2.14, 4.1.3.16
   pyruvate + glyoxylate <-> D-4-hydroxy-2-oxoglutarate  (intracellular)
   Genes: AZOLI_p50154
   KEGG R00471

14. L-Glutamate:ammonia ligase (ADP-forming), EC 6.3.1.2
   H(+) + L-glutamine zwitterion + ADP + phosphate <-> NH4(+) + ATP + L-glutamate  (intracellular)
   Genes: AZOLI_1867 or AZOLI_p30340 or MetaCyc_GJAA_1732_MONOMER
   KEGG R00253

15. (S)-1-pyrroline-5-carboxylate:NAD+ oxidoreductase, EC 1.5.1.-, 1.5.1.12
   2 H2O + (S)-1-pyrroline-5-carboxylate + NAD(+) <-> H(+) + NADH(2-) + L-glutamate  (intracellular)
   Genes: AZOLI_p50322
   KEGG R00707

16. acetyl-CoA:L-glutamate N-acetyltransferase, EC 2.1.4.1, 2.3.1.1
   H(+) + CoA + N-acetyl-L-glutamate(2-) <-> acetyl-CoA(4-) + L-glutamate  (intracellular)
   Genes: AZOLI_0220 or MetaCyc_GJAA_204_MONOMER
   KEGG R00259

17. L-Glutamate 5-semialdehyde:NAD+ oxidoreductase, EC 1.5.1.12
   H2O + L-glutamic 5-semialdehyde zwitterion + NAD(+) <-> 2 H(+) + NADH(2-) + L-glutamate  (intracellular)
   Genes: AZOLI_p50322
   KEGG R00245

18. ATP:L-glutamate 5-phosphotransferase, EC 2.7.2.11
   ATP + L-glutamate <-> L-gamma-glutamyl phosphate(2-) + ADP  (intracellular)
   Genes: AZOLI_2412 or MetaCyc_GJAA_2234_MONOMER
   KEGG R00239

19. L-glutamate-5-semialdehyde:NADP+ 5-oxidoreductase (phosphorylating), EC 1.2.1.41
   H(+) + L-gamma-glutamyl phosphate(2-) + NADPH <-> L-glutamic 5-semialdehyde zwitterion + NADP(+) + phosphate  (intracellular)
   Genes: AZOLI_2421 or MetaCyc_GJAA_2243_MONOMER
   KEGG R03313

20. R03314
   H(+) + H2O + (S)-1-pyrroline-5-carboxylate <-> L-glutamic 5-semialdehyde zwitterion  (intracellular)
   KEGG R03314

21. L-Proline:NADP+ 5-oxidoreductase, EC 1.5.1.2
   2 H(+) + (S)-1-pyrroline-5-carboxylate + NADPH <-> L-proline + NADP(+)  (intracellular)
   Genes: AZOLI_1413 or AZOLI_p50322 or MetaCyc_GJAA_1319_MONOMER
   KEGG R01251

22. trans-4-Hydroxy-L-proline:NADP+ 5-oxidoreductase, EC 1.5.1.12, 1.5.1.2
   H(+) + H(+) + NADPH + 1-pyrroline-3-hydroxy-5-carboxylate <-> NADP(+) + trans-4-hydroxy-L-proline zwitterion  (intracellular)
   Genes: AZOLI_1413
   KEGG R03293

23. trans-4-Hydroxy-L-proline:NAD+ 5-oxidoreductase, EC 1.5.1.12, 1.5.1.2
   H(+) + H(+) + NADH(2-) + 1-pyrroline-3-hydroxy-5-carboxylate <-> NAD(+) + trans-4-hydroxy-L-proline zwitterion  (intracellular)
   Genes: AZOLI_1413
   KEGG R03291

24. trans-4-Hydroxy-L-proline:(acceptor) oxidoreductase, EC 1.5.-.-, 1.5.1.12, 1.5.99.8
   H(+) + FADH2 + 1-pyrroline-3-hydroxy-5-carboxylate <-> trans-4-hydroxy-L-proline zwitterion + FAD  (intracellular)
   Genes: AZOLI_1413
   KEGG R03295

25. L-Proline:NAD+ 5-oxidoreductase, EC 1.5.1.2, 1.5.99.8
   H(+) + H(+) + NADH(2-) + (S)-1-pyrroline-5-carboxylate <-> L-proline + NAD(+)  (intracellular)
   Genes: AZOLI_1413 or AZOLI_p50322
   KEGG R01248

26. L-1-Pyrroline-3-hydroxy-5-carboxylate:NAD+ oxidoreductase, EC 1.5.1.-, 1.5.1.12
   2 H2O + NAD(+) + 1-pyrroline-3-hydroxy-5-carboxylate <-> H(+) + NADH(2-) + 4-hydroxy-L-glutamate(1-)  (intracellular)
   Genes: AZOLI_p50322 or MetaCyc_GJAA_5995_MONOMER
   KEGG R04444

27. L-1-Pyrroline-3-hydroxy-5-carboxylate:NADP+ oxidoreductase, EC 1.5.1.12
   2 H2O + NADP(+) + 1-pyrroline-3-hydroxy-5-carboxylate <-> H(+) + 4-hydroxy-L-glutamate(1-) + NADPH  (intracellular)
   Genes: AZOLI_p50322
   KEGG R04445

28. L-erythro-4-Hydroxyglutamate:NAD+ oxidoreductase, EC 1.5.1.12, 1.5.99.8
   H2O + L-4-hydroxyglutamate semialdehyde + NAD(+) <-> 2 H(+) + NADH(2-) + 4-hydroxy-L-glutamate(1-)  (intracellular)
   Genes: AZOLI_p50322
   KEGG R05051

29. 4-aminobutanal:NAD+ 1-oxidoreductase, EC 1.2.1.-, 1.2.1.19, 1.2.1.3
   H2O + 4-ammoniobutanal + NAD(+) <-> 2 H(+) + NADH(2-) + 4-aminobutanoate  (intracellular)
   Genes: AZOLI_p10926
   KEGG R02549

30. 4-Aminobutyraldehyde:NAD+ oxidoreductase, EC 1.2.1.3
   H2O + 4-ammoniobutanal + NADP(+) <-> 2 H(+) + 4-aminobutanoate + NADPH  (intracellular)
   Genes: AZOLI_p10926
   KEGG R01986

31. 4-(Glutamylamino)butanoate amidohydrolase, EC 3.5.1.94
   4-(L-gamma-glutamylamino)butanoate + H2O <-> 4-aminobutanoate + L-glutamate  (intracellular)
   Genes: MetaCyc_GJAA_6135_MONOMER or MetaCyc_GJAA_2357_MONOMER
   KEGG R07419

32. L-Glutamine amidohydrolase, EC 1.4.1.13, 1.4.7.1, 3.5.1.2, 3.5.1.38, 4.3.3.6, 6.3.5.4, 6.3.5.5
   H2O + L-glutamine zwitterion <-> NH4(+) + L-glutamate  (intracellular)
   Genes: AZOLI_1867 or AZOLI_p30340 or MetaCyc_GJAA_6334_MONOMER or MetaCyc_GJAA_4164_MONOMER or MetaCyc_GJAA_3431_MONOMER or MetaCyc_GJAA_129_MONOMER or MetaCyc_GJAA_864_MONOMER or MetaCyc_GJAA_2685_MONOMER or MetaCyc_GJAA_2686_MONOMER
   KEGG R00256

33. L-Glutamate:NADP+ oxidoreductase (deaminating), EC 1.4.1.13, 1.4.1.2, 1.4.1.3, 1.4.1.4
   H2O + NADP(+) + L-glutamate <-> H(+) + NH4(+) + 2-oxoglutarate + NADPH  (intracellular)
   Genes: AZOLI_2793 or AZOLI_2889 or AZOLI_2890 or AZOLI_p10045 or AZOLI_p40506 or MetaCyc_GJAA_2685_MONOMER or MetaCyc_GJAA_2686_MONOMER
   KEGG R00248

34. N2-succinyl-L-ornithine:2-oxoglutarate 5-aminotransferase, EC 2.6.1.81
   N(2)-succinyl-L-ornithinate(1-) + 2-oxoglutarate <-> N-succinyl-L-glutamic 5-semialdehyde(2-) + L-glutamate  (intracellular)
   Genes: MetaCyc_GJAA_258_MONOMER
   KEGG R04217

35. N-succinyl-L-glutamate amidohydrolase, EC 3.5.1.96
   succinate(2-) + L-glutamate <-> N-(3-carboxylatopropanoyl)-L-glutamate(3-) + H2O  (intracellular)
   KEGG R00411

36. N-succinyl-L-glutamate 5-semialdehyde:NAD+ oxidoreductase, EC 1.2.1.71
   2 H(+) + NADH(2-) + N-(3-carboxylatopropanoyl)-L-glutamate(3-) <-> N-succinyl-L-glutamic 5-semialdehyde(2-) + H2O + NAD(+)  (intracellular)
   Genes: MetaCyc_GJAA_5362_MONOMER or MetaCyc_GJAA_5015_MONOMER
   KEGG R05049

37. N4-Acetylaminobutanal:NAD+ oxidoreductase, EC 1.2.1.3
   2 H(+) + NADH(2-) + 4-acetamidobutanoate <-> 4-acetamidobutanal + H2O + NAD(+)  (intracellular)
   Genes: AZOLI_p10926 or MetaCyc_GJAA_5362_MONOMER or MetaCyc_GJAA_5015_MONOMER or MetaCyc_GJAA_3545_MONOMER or MetaCyc_GJAA_3764_MONOMER
   KEGG R05050

38. Urea amidohydrolase, EC 3.5.1.5
   2 H(+) + urea + H2O <-> CO(2) + 2 NH4(+)  (intracellular)
   Genes: AZOLI_2250 or AZOLI_2251 or AZOLI_2252 or MetaCyc_GJAA_2079_MONOMER or MetaCyc_GJAA_2080_MONOMER or MetaCyc_GJAA_2081_MONOMER
   KEGG R00131

39. N-Carbamoylputrescine amidohydrolase, EC 3.5.1.53
   2 H(+) + N-carbamoylputrescinium(1+) + H2O <-> putrescine + CO(2) + NH4(+)  (intracellular)
   Genes: AZOLI_1212 or MetaCyc_GJAA_1128_MONOMER
   KEGG R01152

40. L-ornithine carboxy-lyase (putrescine-forming), EC 4.1.1.17
   H(+) + L-ornithinium(1+) <-> putrescine + CO(2)  (intracellular)
   Genes: AZOLI_0502 or AZOLI_1160 or AZOLI_p30045 or MetaCyc_GJAA_4563_MONOMER or MetaCyc_GJAA_466_MONOMER or MetaCyc_GJAA_1079_MONOMER
   KEGG R00670

41. ATP:carbamate phosphotransferase, EC 2.7.2.2
   2 H(+) + carbamoyl phosphate(2-) + ADP <-> CO(2) + NH4(+) + ATP  (intracellular)
   KEGG R00150

42. urea-1-carboxylate amidohydrolase, EC 3.5.1.54
   3 H(+) + urea-1-carboxylate + H2O <-> 2 CO(2) + 2 NH4(+)  (intracellular)
   Genes: MetaCyc_GJAA_4098_MONOMER or MetaCyc_GJAA_4099_MONOMER or MetaCyc_GJAA_4488_MONOMER or MetaCyc_GJAA_4489_MONOMER
   KEGG R00005

43. Carbon-dioxide:ammonia ligase (ADP-forming,carbamate-phosphorylating), EC 6.3.4.16
   3 H(+) + carbamoyl phosphate(2-) + 2 ADP + phosphate <-> CO(2) + NH4(+) + H2O + 2 ATP  (intracellular)
   Genes: MetaCyc_GJAA_129_MONOMER or MetaCyc_GJAA_864_MONOMER
   KEGG R00149

44. L-arginine carboxy-lyase (agmatine-forming), EC 4.1.1.19
   H(+) + L-argininium(1+) <-> CO(2) + agmatinium(2+)  (intracellular)
   Genes: MetaCyc_GJAA_4563_MONOMER
   KEGG R00566

45. Agmatine amidinohydrolase, EC 3.5.3.11
   H2O + agmatinium(2+) <-> urea + putrescine  (intracellular)
   Genes: AZOLI_p30287 or MetaCyc_GJAA_4788_MONOMER
   KEGG R01157

46. N-Acetylputrescine acetylhydrolase, EC 3.5.1.62
   putrescine + acetate <-> N-acetylputrescinium + H2O  (intracellular)
   Genes: MetaCyc_GJAA_4896_MONOMER or MetaCyc_GJAA_1126_MONOMER
   KEGG R01156

47. Creatine amidinohydrolase, EC 3.5.3.3
   H2O + creatine zwitterion <-> urea + sarcosine  (intracellular)
   KEGG R01566

48. N-Carbamoylsarcosine amidohydrolase, EC 3.5.1.59
   2 H(+) + N-carbamoylsarcosinate + H2O <-> CO(2) + NH4(+) + sarcosine  (intracellular)
   Genes: MetaCyc_GJAA_4232_MONOMER
   KEGG R01563

49. N2-succinyl-L-arginine iminohydrolase (decarboxylating), EC 2.6.1.69, 3.5.3.23
   2 H(+) + N(2)-(3-carboxylatopropionyl)-L-arginine(1-) + 2 H2O <-> N(2)-succinyl-L-ornithinate(1-) + CO(2) + 2 NH4(+)  (intracellular)
   KEGG R04189

50. 4-Guanidinobutanamide amidohydrolase, EC 3.5.1.4
   H2O + 4-guanidiniumylbutanamide(1+) <-> 4-guanidinobutanoic acid zwitterion + NH4(+)  (intracellular)
   Genes: AZOLI_p10966 or AZOLI_p10983 or AZOLI_p30194 or MetaCyc_GJAA_4706_MONOMER or MetaCyc_GJAA_3800_MONOMER or MetaCyc_GJAA_3813_MONOMER
   KEGG R03180

51. Agmatine iminohydrolase, EC 3.5.3.12
   H2O + agmatinium(2+) <-> N-carbamoylputrescinium(1+) + NH4(+)  (intracellular)
   Genes: AZOLI_p30323 or MetaCyc_GJAA_4820_MONOMER
   KEGG R01416

52. R07415, EC 1.4.3.-
   gamma-L-glutamylputrescinium(1+) + H2O + dioxygen <-> gamma-glutamyl-gamma-aminobutyraldehyde + NH4(+) + hydrogen peroxide  (intracellular)
   Genes: AZOLI_p30341
   KEGG R07415

53. L-ornithine ammonia-lyase (cyclizing; L-proline-forming), EC 4.3.1.12
   L-ornithinium(1+) <-> L-proline + NH4(+)  (intracellular)
   Genes: AZOLI_2772 or AZOLI_p10961 or AZOLI_p20520 or AZOLI_p40331 or MetaCyc_GJAA_5393_MONOMER or MetaCyc_GJAA_4304_MONOMER or MetaCyc_GJAA_3796_MONOMER or MetaCyc_GJAA_2576_MONOMER
   KEGG R00671

54. Creatinine iminohydrolase, EC 3.5.4.1, 3.5.4.21
   H(+) + creatinine + H2O <-> NH4(+) + N-methylhydantoin  (intracellular)
   Genes: MetaCyc_GJAA_3282_MONOMER
   KEGG R02922

55. N-Methylimidazolidine-2,4-dione amidohydrolase (ATP-hydrolysing), EC 3.5.2.14
   2 H(+) + N-carbamoylsarcosinate + ADP + phosphate <-> N-methylhydantoin + 2 H2O + ATP  (intracellular)
   Genes: AZOLI_p10240 or AZOLI_p10241 or AZOLI_p10918 or AZOLI_p10919 or MetaCyc_GJAA_3165_MONOMER or MetaCyc_GJAA_3166_MONOMER or MetaCyc_GJAA_3756_MONOMER or MetaCyc_GJAA_3757_MONOMER
   KEGG R03187

56. L-proline:(acceptor) oxidoreductase, EC 1.5.99.8
   H(+) + AH2 + (S)-1-pyrroline-5-carboxylate <-> L-proline + an oxidized electron acceptor  (intracellular)
   Genes: AZOLI_p50322 or AZOLI_1413 or MetaCyc_GJAA_5995_MONOMER
   KEGG R01253

57. R00135, EC 3.4.11.5
   H2O + a peptide <-> L-proline + a peptide  (intracellular)
   Genes: AZOLI_3175
   KEGG R00135

58. Carbamoyl-phosphate:L-ornithine carbamoyltransferase, EC 2.1.3.3
   H(+) + L-citrulline zwitterion + phosphate <-> L-ornithinium(1+) + carbamoyl phosphate(2-)  (intracellular)
   Genes: MetaCyc_GJAA_257_MONOMER
   KEGG R01398

59. ATP:N-acetyl-L-glutamate 5-phosphotransferase, EC 2.7.2.8
   ATP + N-acetyl-L-glutamate(2-) <-> N-acetyl-L-gamma-glutamyl phosphate(3-) + ADP  (intracellular)
   Genes: AZOLI_0381 or MetaCyc_GJAA_357_MONOMER
   KEGG R02649

60. Creatinine amidohydrolase, EC 3.5.2.10
   creatinine + H2O <-> creatine zwitterion  (intracellular)
   Genes: AZOLI_3112 or MetaCyc_GJAA_2900_MONOMER
   KEGG R01884

61. S-adenosylmethioninamine:spermidine 3-aminopropyltransferase, EC 2.5.1.16, 2.5.1.22
   H(+) + 5'-S-methyl-5'-thioadenosine + spermine(4+) <-> spermidine(3+) + S-adenosylmethioninaminium  (intracellular)
   KEGG R02869